Inositol phosphate metabolism in Enterobacter roggenkampii
Subsystem of 1812935.7 (emmamglass/ProbioticsAndWomensHealth), a genome-scale metabolic model of Enterobacter roggenkampii. It holds 8 reactions and 15 genes.
The model file names no subsystems; reactions are grouped by the subsystem or pathway that their identifiers have in BiGG, VMH, KEGG or MetaCyc, so a group may be only a fragment of its pathway.
The model names genes by KEGG entries, such as bthv:CQJ30_16965. These are probably homologs, not this organism's own genes.

1. scyllo-inositol:NADP+ oxidoreductase (rxn16801_c), EC 1.1.1.-, 1.1.1.371
   scyllo-Inositol + NADP ⇌ NADPH + H+ + 2-Inosose  (cytosol)
   Genes: bthv:CQJ30_16965 or pay:PAU_02122 or ans:ArsFIN_19550 or hhy:Halhy_3846

2. 2,4,6/3,5-Pentahydroxycyclohexanone hydro-lyase (rxn02007_c), EC 4.2.1.44
   2-Inosose → DKDI + H2O  (cytosol)
   Genes: ern:BFV67_16190 or bson:S101395_04961 or plab:C6361_04625

3. D-Chiro-Inositol:Nad+ Oxidoreductase (rxn16798_c), EC 1.1.1.18, 1.1.1.369
   (+)-chiro-inositol + NAD ⇌ (2R,3R,4S,5S,6R)-2,3,4,5,6-pentahydroxycyclohexanone + NADH + H+  (cytosol)
   Genes: muh:HYN43_022425 or tta:Theth_1086 or ekb:BFV64_16485 or tpe:Tpen_1013

4. 3D-(3,5/4)-Trihydroxycyclohexane-1,2-Dione Acylhydrolase (Decyclizing) (rxn12147_c), EC 3.7.1.-, 3.7.1.22
   5-Deoxy glucuronic acid + H+ → H2O + DKDI  (cytosol)
   Genes: ern:BFV67_16225

5. ATP:5-dehydro-2-deoxy-D-gluconate 6-phosphotransferase (rxn03023_c), EC 2.7.1.92
   5-Dehydro-2-deoxy-D-gluconate + ATP ⇌ DKHP + ADP + H+  (cytosol)
   Genes: ern:BFV67_16195

6. 1D-myo-Inositol 1-phosphate phosphohydrolase (rxn30897_c), EC 3.1.3.25
   Inositol 1-phosphate + H2O → Phosphate + L-Inositol  (cytosol)
   Genes: ecle:ECNIH2_16990

7. 1D-myo-Inositol 4-phosphate phosphohydrolase (rxn28169_c), EC 3.1.3.25
   Inositol 4-phosphate + H2O → Phosphate + L-Inositol  (cytosol)
   Genes: ecle:ECNIH2_16990

8. 5-Deoxy-Glucuranate Isomerase (rxn12146_c), EC 5.3.1.-
   5-Deoxy glucuronic acid ⇌ DKH  (cytosol)
   Genes: ern:BFV67_16185

Genes: ern:BFV67_16190, bson:S101395_04961, plab:C6361_04625, bthv:CQJ30_16965, pay:PAU_02122, ans:ArsFIN_19550, hhy:Halhy_3846, muh:HYN43_022425, tta:Theth_1086, ekb:BFV64_16485, tpe:Tpen_1013, ern:BFV67_16225, ern:BFV67_16195, ecle:ECNIH2_16990, ern:BFV67_16185